Tyrosine metabolism - Alteromonas sp. RW2A1
KEGG pathway altr00350
Organism: Alteromonas sp. RW2A1 (Prokaryotes > Bacteria > other Gammaproteobacteria > Alteromonas)
The steps and any description are KEGG's general ones. This genome's genes are matched to them by orthology.
Class: Metabolism > Amino acid metabolism

## Tyrosine degradation, tyrosine => homogentisate (module M00044, partly present)
1. L-Tyrosine <=> 3-(4-Hydroxyphenyl)pyruvate. L-Tyrosine + 2-Oxoglutarate <=> 3-(4-Hydroxyphenyl)pyruvate + L-Glutamate (R00734, EC 2.6.1.1, 2.6.1.9). Catalysed by aspartate aminotransferase: BM528_05630; histidinol-phosphate aminotransferase: BM528_07190, BM528_15045.
2. 3-(4-Hydroxyphenyl)pyruvate => Homogentisate. 3-(4-Hydroxyphenyl)pyruvate + Oxygen <=> Homogentisate + CO2 (R02521, EC 1.13.11.27). Catalysed by 4-hydroxyphenylpyruvate dioxygenase: BM528_06865.
3. Homogentisate => 4-Maleylacetoacetate. Homogentisate + Oxygen <=> 4-Maleylacetoacetate (R02519, EC 1.13.11.5). Catalysed by homogentisate 1,2-dioxygenase: BM528_06860.
4. 4-Maleylacetoacetate <=> 4-Fumarylacetoacetate (R03181, EC 5.2.1.2). Catalysed by maleylacetoacetate isomerase: BM528_09470.
5. 4-Fumarylacetoacetate => Acetoacetate + Fumarate. Acetoacetate + Fumarate <=> 4-Fumarylacetoacetate + H2O (R01364, EC 3.7.1.2). Catalysed by fumarylacetoacetate (FAA) hydrolase: BM528_09475.

## Further reactions
  Succinate semialdehyde => Succinate. Succinate semialdehyde + NAD+ + H2O <=> Succinate + NADH + H+ (R00713, EC 1.2.1.16). Catalysed by succinate-semialdehyde dehydrogenase / glutarate-semialdehyde dehydrogenase: BM528_17460.
  Succinate semialdehyde => Succinate. Succinate semialdehyde + NADP+ + H2O <=> Succinate + NADPH + H+ (R00714, EC 1.2.1.16, 1.2.1.79). Catalysed by succinate-semialdehyde dehydrogenase / glutarate-semialdehyde dehydrogenase: BM528_17460.
  3,4-Dihydroxyphenylethyleneglycol <=> 3,4-Dihydroxymandelaldehyde. 3,4-Dihydroxyphenylethyleneglycol + NAD+ <=> 3,4-Dihydroxymandelaldehyde + NADH + H+ (R04880, EC 1.1.1.1). Catalysed by S-(hydroxymethyl)glutathione dehydrogenase / alcohol dehydrogenase: BM528_14200.
